Lactobacillus fermentum strain VRI-003 (Tjmoutinho/Lactobacillus): genome-scale metabolic model of Limosilactobacillus fermentum
File 1613.132.xml in the GitHub repository Tjmoutinho/Lactobacillus.

The model has 1046 reactions, 1151 metabolites and 518 genes. Metabolites by compartment: cytosol 1071, extracellular 80.
The model file names no subsystems; reactions are grouped by the subsystem or pathway that their identifiers have in BiGG, VMH, KEGG or MetaCyc, so a group may be only a fragment of its pathway.

Subsystems (reactions, genes):
- Reactions with no subsystem: 284, 217
- Transport: 87, 58
- Exchange and demand reactions: 81, 0
- Purine metabolism: 48, 44
- Pyrimidine metabolism: 42, 41
- Arginine and proline metabolism: 26, 22
- Glycine, serine and threonine metabolism: 19, 26
- Glycolysis / Gluconeogenesis: 18, 32
- Fatty acid biosynthesis: 18, 4
- Porphyrin and chlorophyll metabolism: 16, 2
- Galactose metabolism: 15, 11
- Cysteine and methionine metabolism: 15, 15
- Pentose phosphate pathway: 15, 21
- Fatty acid elongation: 14, 3
- Pantothenate and CoA biosynthesis: 11, 7
- Alanine, aspartate and glutamate metabolism: 11, 13
- Folate biosynthesis: 10, 7
- Histidine metabolism: 10, 11
- Biosynthesis of unsaturated fatty acids: 10, 1
- Ubiquinone and other terpenoid-quinone biosynthesis: 10, 8
- Propanoate metabolism: 9, 10
- Glycerophospholipid metabolism: 9, 8
- One carbon pool by folate: 9, 6
- Terpenoid backbone biosynthesis: 9, 8
- Primary bile acid biosynthesis: 8, 6
- Riboflavin metabolism: 8, 7
- Pentose and glucuronate interconversions: 8, 12
- Thiamine metabolism: 8, 10
- Amino sugar and nucleotide sugar metabolism: 8, 8
- Pyruvate metabolism: 8, 13
- Nicotinate and nicotinamide metabolism: 8, 8
- Peptidoglycan biosynthesis: 7, 5
- Lysine biosynthesis: 7, 4
- Vitamin B6 metabolism: 7, 5
- Naphthalene degradation: 7, 7
- Anthocyanin biosynthesis: 6, 1
- Valine, leucine and isoleucine degradation: 6, 4
- Starch and sucrose metabolism: 5, 3
- Phenylalanine, tyrosine and tryptophan biosynthesis: 5, 4
- Phenylalanine metabolism: 4, 5
- Glycerolipid metabolism: 4, 9
- Fructose and mannose metabolism: 4, 4
- Streptomycin biosynthesis: 4, 5
- Atrazine degradation: 4, 3
- Geraniol degradation: 4, 2
- Retinol metabolism: 4, 7
- Glyoxylate and dicarboxylate metabolism: 4, 4
- Glutathione metabolism: 3, 8
- Citrate cycle (TCA cycle): 3, 2
- alpha-Linolenic acid metabolism: 3, 1
- Taurine and hypotaurine metabolism: 3, 3
- Fatty Acid Degradation: 3, 8
- Butanoate metabolism: 3, 2
- superpathway of chorismate metabolism: 3, 1
- Drug metabolism - cytochrome P450: 3, 6
- Tryptophan metabolism: 3, 2
- D-Glutamine and D-glutamate metabolism: 3, 3
- Sphingolipid metabolism: 2, 1
- Benzoate degradation: 2, 3
- Limonene and pinene degradation: 2, 1
- Ascorbate and aldarate metabolism: 2, 2
- Inositol phosphate metabolism: 2, 1
- Steroid biosynthesis: 2, 1
- Ether lipid metabolism: 2, 1
- Polycyclic aromatic hydrocarbon degradation: 2, 1
- Lysine degradation: 2, 1
- Chloroalkane and chloroalkene degradation: 2, 6
- Carbon fixation in photosynthetic organisms: 2, 3
- D-Alanine metabolism: 2, 2
- Carotenoid biosynthesis: 2, 3
- Glycosphingolipid biosynthesis - ganglio series: 2, 2
- Zeatin biosynthesis: 2, 1
- Drug metabolism - other enzymes: 2, 2
- S-adenosyl-L-methionine cycle I: 1, 1
- Methane metabolism: 1, 2
- superpathway of purines degradation in plants: 1, 1
- homospermidine biosynthesis: 1, 1
- (aminomethyl)phosphonate degradation: 1, 1
- Tropane, piperidine and pyridine alkaloid biosynthesis: 1, 1
- Phosphonate and phosphinate metabolism: 1, 1
- 2-deoxy-D-glucose 6-phosphate degradation: 1, 1
- pyruvate fermentation to opines: 1, 1
- L-proline biosynthesis II (from arginine): 1, 1
- fructan biosynthesis: 1, 2
- glycerol degradation I: 1, 1
- citrate lyase activation: 1, 1
- Clavulanic acid biosynthesis: 1, 2
- Aminobenzoate degradation: 1, 1
- acetyl-CoA fermentation to butanoate II: 1, 1
- Synthesis and degradation of ketone bodies: 1, 1
- 1,3-propanediol biosynthesis (engineered): 1, 1
- Lipoic acid metabolism: 1, 3
- succinoglycan biosynthesis: 1, 1
- Flavone and flavonol biosynthesis: 1, 1
- rubber biosynthesis: 1, 1
- beta-Alanine metabolism: 1, 1
- Nitrogen metabolism: 1, 1
- sophoraflavanone G biosynthesis: 1, 1
- heterolactic fermentation: 1, 1
- ATP biosynthesis: 1, 5
- Lipopolysaccharide biosynthesis: 1, 1
- superpathway of methylglyoxal degradation: 1, 4
- aerobic respiration I (cytochrome c): 1, 1
- dibenzothiophene desulfurization: 1, 1
- lactose degradation II: 1, 1
- Toluene degradation: 1, 1
- Cyanoamino acid metabolism: 1, 1
- Metabolism of xenobiotics by cytochrome P450: 1, 6
- L-methionine salvage from L-homocysteine: 1, 1
- L-lysine biosynthesis V: 1, 1
- Sesquiterpenoid and triterpenoid biosynthesis: 1, 1
- Styrene degradation: 1, 1
- C5-Branched dibasic acid metabolism: 1, 1
- Tyrosine metabolism: 1, 6
- sedoheptulose bisphosphate bypass: 1, 2
- Polyketide sugar unit biosynthesis: 1, 1
- pentose phosphate pathway (oxidative branch) I: 1, 1
- 2'-deoxymugineic acid phytosiderophore biosynthesis: 1, 1
- L-leucine degradation I: 1, 0
- L-isoleucine degradation I: 1, 0
- poly(ribitol phosphate) wall teichoic acid biosynthesis I (B. subtilis): 1, 0
- Sulfur metabolism: 1, 0
- enterobacterial common antigen biosynthesis: 1, 0

Biomass reaction GramPositiveBiomass auto biomass: 41.2914 ATP + 0.00793966 NAD + 0.00793966 NADP + 0.00793966 CoA + 0.00793966 FAD + 0.00793966 Pyridoxal phosphate + 0.00793966 S-Adenosyl-L-methionine + 0.261005 L-Glutamate + 0.00793966 Heme + 0.00793966 Mn2+ + 0.409331 Glycine + 0.00793966 Zn2+ + 0.267561 L-Alanine + 0.0424026 GTP + 0.323695 L-Lysine + 0.148326 L-Aspartate + 0.00793966 GSH + 0.00793966 Sulfate + 0.193398 L-Arginine + 0.0261242 CTP + 0.261005 L-Glutamine + 0.216753 L-Serine + 0.00793966 TPP + 0.00793966 Cu2+ + 0.113498 L-Methionine + 0.0282247 UTP + 0.00793966 Ca2+ + 0.0544956 L-Tryptophan + 0.176189 L-Phenylalanine + 41.257 H+ + 0.11104 L-Tyrosine + 0.056954 L-Cysteine + 0.00793966 Tetrahydrofolate + 0.00793966 Cl- + 0.34746 L-Leucine + 0.012942 dATP + 0.00793966 Putrescine + 0.0819482 L-Histidine + 0.161028 L-Proline + 0.148326 L-Asparagine + 0.00793966 Co2+ + 0.307716 L-Valine + 0.186842 L-Threonine + 0.00793966 Calomide + 0.00793966 10-Formyltetrahydrofolate + 0.00793966 K+ + 0.00793966 Riboflavin + 0.0139309 dGTP + 0.00793966 Mg + 0.00793966 Spermidine + 0.270429 L-Isoleucine + 0.00793966 5-Methyltetrahydrofolate + 0.0139309 dCTP + 0.012942 TTP + 0.00793966 Siroheme + 0.00180606 Bactoprenyl diphosphate + 0.00793966 Fe2+ + 0.00793966 fe3 + 0.00180606 tcam + 0.00793966 ACP + 0.00793966 2-Demethylmenaquinone 8 + 0.00793966 Menaquinone 8 + 0.00858713 phosphatidylethanolamine dioctadecanoyl + 0.00858713 Phosphatidylglycerol dioctadecanoyl + 0.00793966 Ubiquinone-8 + 0.00180606 Peptidoglycan polymer (n subunits) + 0.00180606 glycerol teichoic acid (n=45), linked, unsubstituted + 0.00180606 glycerol teichoic acid (n=45), linked, D-ala substituted + 0.00180606 glycerol teichoic acid (n=45), linked, glucose substituted + 0.00858713 Diisoheptadecanoylphosphatidylethanolamine + 0.00858713 Dianteisoheptadecanoylphosphatidylethanolamine + 0.00858713 Diisoheptadecanoylphosphatidylglycerol + 0.00858713 Dianteisoheptadecanoylphosphatidylglycerol + 0.00180606 Stearoyllipoteichoic acid (n=24), linked, unsubstituted + 0.00180606 Isoheptadecanoyllipoteichoic acid (n=24), linked, unsubstituted + 0.00180606 Anteisoheptadecanoyllipoteichoic acid (n=24), linked, unsubstituted + 0.00180606 Stearoyllipoteichoic acid (n=24), linked, glucose substituted + 0.00180606 Isoheptadecanoyllipoteichoic acid (n=24), linked, glucose substituted + 0.00180606 Anteisoheptadecanoyllipoteichoic acid (n=24), linked, glucose substituted + 0.00180606 Stearoyllipoteichoic acid (n=24), linked, N-acetyl-D-glucosamine + 0.00180606 Isoheptadecanoyllipoteichoic acid (n=24), linked, N-acetyl-D-glucosamine + 0.00180606 Anteisoheptadecanoyllipoteichoic acid (n=24), linked, N-acetyl-D-glucosamine + 0.00180606 Stearoyllipoteichoic acid (n=24), linked, D-alanine substituted + 0.00180606 Isoheptadecanoyllipoteichoic acid (n=24), linked, D-alanine substituted + 0.00180606 Anteisoheptadecanoyllipoteichoic acid (n=24), linked, D-alanine substituted + 0.00858713 Stearoylcardiolipin (B. subtilis) + 0.00858713 Isoheptadecanoylcardiolipin (B. subtilis) + 0.00858713 Anteisoheptadecanoylcardiolipin (B. subtilis) + Protein biosynthesis + DNA replication + RNA transcription => 45.354 H2O + 41.257 ADP + 41.2491 Phosphate + 0.184892 PPi + 0.00793966 Dimethylbenzimidazole + 0.00793966 Cobinamide + Biomass + 0.00793966 apo-ACP + 0.00722423 Peptidoglycan polymer (n-1 subunits)